Gut microbiome atlas model msp_0232: Propanoate metabolism
Organism: Dorea sp. CAG:317 (metagenomic species pangenome msp_0232)
11 reactions.
The model file names no subsystems; reactions are grouped by the subsystem or pathway that their identifiers have in BiGG, VMH, KEGG or MetaCyc, so a group may be only a fragment of its pathway.

reaction | equation | compartment | EC | gene rule | PMID
rxn00258: Malonyl-CoA:pyruvate carboxyltransferase | Pyruvate + Malonyl-CoA <-> Acetyl-CoA + Oxaloacetate | cytosol | 2.1.3.1 | - | -
rxn00679: 2-Methylcitrate oxaloacetate-lyase | H2O + Oxaloacetate + Propionyl-CoA -> CoA + H+ + 2-Methylcitrate | cytosol | 2.3.3.5, 4.1.3.31 | - | -
rxn00741: 2-Hydroxybutyrate:NAD+ oxidoreductase | NADH + H+ + 2-Oxobutyrate -> NAD + 2-Hydroxybutyrate | cytosol | 1.1.1.27 | - | -
rxn00748: Glycerone-phosphate phospho-lyase | Glycerone-phosphate -> Phosphate + H+ + 2-Oxopropanal | cytosol | 4.2.3.3 | - | -
rxn01615: Propane-1,2-diol:NAD+ oxidoreductase | NADH + H+ + L-Lactaldehyde -> NAD + 1,2-Propanediol | cytosol | 1.1.1.77 | - | -
rxn01710: Propane-1,3-diol:NAD+ 1-oxidoreductase | NADH + H+ + Propanal -> NAD + Optal | cytosol | 1.1.1.202 | - | -
rxn02123: Lactoyl-CoA hydro-lyase | Lactoyl-CoA <-> H2O + Acrylyl-CoA | cytosol | 4.2.1.54 | - | -
rxn04794: Acetyl-CoA:formate C-acetyltransferase | CoA + 2-Oxobutyrate -> Formate + Propionyl-CoA | cytosol | 2.3.1.54 | - | -
rxn00670: acetyl-CoA:phosphate acetyltransferase | Phosphate + H+ + Propionyl-CoA <-> CoA + Propionyl phosphate | cytosol | 2.3.1.8 | - | -
rxn00985: ATP:acetate phosphotransferase | ADP + Propionyl phosphate -> ATP + H+ + Propionate | cytosol | 2.7.2.1, 2.7.2.15 | - | -
rxn14178: 2-oxobutanoate:ferredoxin 2-oxidoreductase (CoA-propanoylating) | CoA + 2-Oxobutyrate + 2 Oxidizedferredoxin <-> CO2 + 2 H+ + Propionyl-CoA + 2 Reducedferredoxin | cytosol | 1.2.7.1, 1.2.7.2 | - | -